Chlorocyclohexane and chlorobenzene degradation in Pseudoramibacter alactolyticus ATCC 23263
Subsystem of 887929.3 (emmamglass/ProbioticsAndWomensHealth), a genome-scale metabolic model of Pseudoramibacter alactolyticus ATCC 23263. It holds 5 reactions and 1 gene.
The model file names no subsystems; reactions are grouped by the subsystem or pathway that their identifiers have in BiGG, VMH, KEGG or MetaCyc, so a group may be only a fragment of its pathway.
Identifiers like llu:AKJ09_01258 are KEGG genes, often of other species, which seem to stand in for this genome's matching genes.

- trans-4-Carboxymethylenebut-2-en-4-olide + H2O ⇌ Maleylacetate + H+ in the cytosol. 4-carboxymethylenebut-2-en-4-olide lactonohydrolase (EC 3.1.1.45), encoded by llu:AKJ09_01258.
- 4-Carboxymethylenebut-2-en-4-olide + H2O ⇌ H+ + Maleylacetate in the cytosol. 4-Carboxymethylenebut-2-en-4-olide lactonohydrolase (EC 3.1.1.45), encoded by llu:AKJ09_01258.
- 2,5-Dichloro-carboxymethylenebut-2-en-4-olide + H2O → 2,5-Dichloro-4-oxohex-2-enedioate + H+ in the cytosol. 4-carboxymethylenebut-2-en-4-olide lactonohydrolase (EC 3.1.1.45), encoded by llu:AKJ09_01258.
- 2,3,5-Trichlorodienelactone + H2O → 2,3,5-Trichloromaleylacetate + H+ in the cytosol. 2,3,5-trichlorodienelactone lactonohydrolase (EC 3.1.1.45), encoded by llu:AKJ09_01258.
- Protoanemonin + H2O ⇌ cis-Acetylacrylate + H+ in the cytosol. Protoanemonin lactonohydrolase (EC 3.1.1.45), encoded by llu:AKJ09_01258.